652.6 (emmamglass/ProbioticsAndWomensHealth): Metabolism of xenobiotics by cytochrome P450
Organism: Aeromonas schubertii
20 reactions and 8 genes.
The model file names no subsystems; reactions are grouped by the subsystem or pathway that their identifiers have in BiGG, VMH, KEGG or MetaCyc, so a group may be only a fragment of its pathway.
The model names genes by KEGG entries, such as mrm:A7982_02346. These are probably homologs, not this organism's own genes.

reaction | equation | compartment | EC | gene rule | PMID
rxn16246_c: glutathione-S-transferase | 2,3-Epoxyaflatoxin B1 + GSH <-> Aflatoxin B1exo-8,9-epoxide-GSH | cytosol | 2.5.1.18 | mrm:A7982_02346 or toq:HCG51_03940 or bxe:Bxe_B1268 or asr:WL1483_494 or app:CAP2UW1_3233 or sjp:SJA_C1-19860 | -
rxn04895_c: 1,1-Dichloroethylene-Epoxide:Glutathione S-(Chloroepoxyethyl)Transferase [2-(S-Glutathionyl)Acetyl-Chloride-Forming] | 2,2-Dichlorooxirane + GSH <-> 2-(S-Glutathionyl)acetyl chloride + Cl- + H+ | cytosol | 2.5.1.18 | mrm:A7982_02346 or toq:HCG51_03940 or bxe:Bxe_B1268 or asr:WL1483_494 or app:CAP2UW1_3233 or sjp:SJA_C1-19860 | -
rxn04903_c: Trichloroethene:Glutathione S-(1,2-Dichlorovinyl)Transferase | TCE + GSH <-> DCVG + H+ + Cl- | cytosol | 2.5.1.18 | mrm:A7982_02346 or toq:HCG51_03940 or bxe:Bxe_B1268 or asr:WL1483_494 or app:CAP2UW1_3233 or sjp:SJA_C1-19860 | -
rxn07181_c: 2-(S-Glutathionyl)Acetyl-Chloride:Glutathione 2-(S-Glutathionyl)Acetyltransferase | GSH + 2-(S-Glutathionyl)acetyl chloride <-> 2-(S-Glutathionyl)acetyl glutathione + H+ + Cl- | cytosol | 2.5.1.18 | mrm:A7982_02346 or toq:HCG51_03940 or bxe:Bxe_B1268 or asr:WL1483_494 or app:CAP2UW1_3233 or sjp:SJA_C1-19860 | -
rxn04896_c: Chloroacetyl-Chloride:Glutathione S-Chloroacetyltransferase | Chloroacetyl chloride + GSH <-> S-(2-Chloroacetyl)glutathione + H+ + Cl- | cytosol | 2.5.1.18 | mrm:A7982_02346 or toq:HCG51_03940 or bxe:Bxe_B1268 or asr:WL1483_494 or app:CAP2UW1_3233 or sjp:SJA_C1-19860 | -
rxn04832_c: 1-Nitro-5-Hydroxy-6-Glutathionyl-5,6-Dihydronaphthalene Glutathione-Lyase (Epoxide-Forming) | 1-Nitronaphthalene-5,6-oxide + GSH <-> 1-Nitro-5-hydroxy-6-glutathionyl-5,6-dihydronaphthalene | cytosol | 2.5.1.18 | mrm:A7982_02346 or toq:HCG51_03940 or bxe:Bxe_B1268 or asr:WL1483_494 or app:CAP2UW1_3233 or sjp:SJA_C1-19860 | -
rxn04830_c: 1-Nitro-7-Hydroxy-8-Glutathionyl-7,8-Dihydronaphthalene Glutathione-Lyase (Epoxide-Forming) | 1-Nitronaphthalene-7,8-oxide + GSH <-> 1-Nitro-7-hydroxy-8-glutathionyl-7,8-dihydronaphthalene | cytosol | 2.5.1.18 | mrm:A7982_02346 or toq:HCG51_03940 or bxe:Bxe_B1268 or asr:WL1483_494 or app:CAP2UW1_3233 or sjp:SJA_C1-19860 | -
rxn04873_c: 2,3-Dihydro-2-S-Glutathionyl-3-Hydroxy Bromobenzene Glutathione-Lyase (Epoxide-Forming) | Bromobenzene-2,3-oxide + GSH <-> 2,3-Dihydro-2-S-glutathionyl-3-hydroxy bromobenzene | cytosol | 2.5.1.18 | mrm:A7982_02346 or toq:HCG51_03940 or bxe:Bxe_B1268 or asr:WL1483_494 or app:CAP2UW1_3233 or sjp:SJA_C1-19860 | -
rxn15652_c: 7,8-dihydro-7-hydroxy-8-S-glutathionyl-benzo[a]pyrene hydrolase | Benzo[a]pyrene-cis-7,8-dihydrodiol + GSH <-> 7,8-Dihydro-7-hydroxy-8-S-glutathionyl-benzo[a]pyrene + H2O | cytosol | 2.5.1.18 | mrm:A7982_02346 or toq:HCG51_03940 or bxe:Bxe_B1268 or asr:WL1483_494 or app:CAP2UW1_3233 or sjp:SJA_C1-19860 | -
rxn04811_c: (1S)-Hydroxy-(2S)-Glutathionyl-1,2-Dihydronaphthalene Glutathione-Lyase (Epoxide-Forming) | (1S,2R)-Naphthalene epoxide + GSH <-> (1S)-Hydroxy-(2S)-glutathionyl-1,2-dihydronaphthalene | cytosol | 2.5.1.18 | mrm:A7982_02346 or toq:HCG51_03940 or bxe:Bxe_B1268 or asr:WL1483_494 or app:CAP2UW1_3233 or sjp:SJA_C1-19860 | -
rxn04894_c: S-(2,2-Dichloro-1-Hydroxy)Ethyl-Glutathione 2,2-Dichloroacetaldehyde-Lyase (Glutathione-Forming) | 2,2-Dichloroacetaldehyde + GSH <-> S-(2,2-Dichloro-1-hydroxy)ethyl glutathione | cytosol | 2.5.1.18 | mrm:A7982_02346 or toq:HCG51_03940 or bxe:Bxe_B1268 or asr:WL1483_494 or app:CAP2UW1_3233 or sjp:SJA_C1-19860 | -
rxn04886_c: 4,5-Dihydro-4-Hydroxy-5-S-Glutathionyl-Benzo[A]Pyrene Glutathione-Lyase (Epoxide-Forming) | Benzo[a]pyrene-4,5-oxide + GSH <-> 4,5-Dihydro-4-hydroxy-5-S-glutathionyl-benzo[a]pyrene | cytosol | 2.5.1.18 | mrm:A7982_02346 or toq:HCG51_03940 or bxe:Bxe_B1268 or asr:WL1483_494 or app:CAP2UW1_3233 or sjp:SJA_C1-19860 | -
rxn31883_c: 2-Bromoacetaldehyde:Glutathione S-(Formylmethyl)Transferase | 2-Bromoacetaldehyde + GSH <-> HBr + S-(Formylmethyl)glutathione + H+ | cytosol | 2.5.1.18 | mrm:A7982_02346 or toq:HCG51_03940 or bxe:Bxe_B1268 or asr:WL1483_494 or app:CAP2UW1_3233 or sjp:SJA_C1-19860 | -
rxn32152_c: 1,2-Dibromoethane:Glutathione Ethylenetransferase | 1,2-Dibromoethane + GSH <-> Glutathione episulfonium ion + H+ + 2 HBr | cytosol | 2.5.1.18 | mrm:A7982_02346 or toq:HCG51_03940 or bxe:Bxe_B1268 or asr:WL1483_494 or app:CAP2UW1_3233 or sjp:SJA_C1-19860 | -
rxn04810_c: (1R)-Glutathionyl-(2R)-Hydroxy-1,2-Dihydronaphthalene Glutathione-Lyase (Epoxide-Forming) | GSH + (1S,2R)-Naphthalene epoxide <-> (1R)-Glutathionyl-(2R)-hydroxy-1,2-dihydronaphthalene | cytosol | 2.5.1.18 | mrm:A7982_02346 or toq:HCG51_03940 or bxe:Bxe_B1268 or asr:WL1483_494 or app:CAP2UW1_3233 or sjp:SJA_C1-19860 | -
rxn04872_c: 3,4-Dihydro-3-Hydroxy-4-S-Glutathionyl Bromobenzene Glutathione-Lyase (Epoxide-Forming) | Bromobenzene-3,4-oxide + GSH <-> 3,4-Dihydro-3-hydroxy-4-S-glutathionyl bromobenzene | cytosol | 2.5.1.18 | mrm:A7982_02346 or toq:HCG51_03940 or bxe:Bxe_B1268 or asr:WL1483_494 or app:CAP2UW1_3233 or sjp:SJA_C1-19860 | -
rxn04833_c: 1-Nitro-5-Glutathionyl-6-Hydroxy-5,6-Dihydronaphthalene Glutathione-Lyase (Epoxide-Forming) | GSH + 1-Nitronaphthalene-5,6-oxide <-> 1-Nitro-5-glutathionyl-6-hydroxy-5,6-dihydronaphthalene | cytosol | 2.5.1.18 | mrm:A7982_02346 or toq:HCG51_03940 or bxe:Bxe_B1268 or asr:WL1483_494 or app:CAP2UW1_3233 or sjp:SJA_C1-19860 | -
rxn04809_c: (1R)-Hydroxy-(2R)-Glutathionyl-1,2-Dihydronaphthalene Glutathione-Lyase (Epoxide-Forming) | (1R,2S)-Naphthalene epoxide + GSH <-> (1R)-Hydroxy-(2R)-glutathionyl-1,2-dihydronaphthalene | cytosol | 2.5.1.18 | mrm:A7982_02346 or toq:HCG51_03940 or bxe:Bxe_B1268 or asr:WL1483_494 or app:CAP2UW1_3233 or sjp:SJA_C1-19860 | -
rxn04831_c: 1-Nitro-7-Glutathionyl-8-Hydroxy-7,8-Dihydronaphthalene Glutathione-Lyase (Epoxide-Forming) | GSH + 1-Nitronaphthalene-7,8-oxide <-> 1-Nitro-7-glutathionyl-8-hydroxy-7,8-dihydronaphthalene | cytosol | 2.5.1.18 | mrm:A7982_02346 or toq:HCG51_03940 or bxe:Bxe_B1268 or asr:WL1483_494 or app:CAP2UW1_3233 or sjp:SJA_C1-19860 | -
rxn32682_c: Trichloroethanol:NAD+ oxidoreductase | Chloral hydrate + NADH + H+ <-> Trichloroethanol + H2O + NAD | cytosol | 1.1.1.1 | reh:H16_B1699 or asa:ASA_2860 | -